Lactobacillus acetotolerans strain UBA5317 (Tjmoutinho/Lactobacillus): Arginine and proline metabolism
Organism: Lactobacillus acetotolerans
3 reactions and 1 gene.
The model file names no subsystems; reactions are grouped by the subsystem or pathway that their identifiers have in BiGG, VMH, KEGG or MetaCyc, so a group may be only a fragment of its pathway.

1. L-glutamate 5-semialdehyde dehydratase (spontaneous) (rxn02374_c)
   L-Glutamate5-semialdehyde => H2O + H+ + 1-Pyrroline-5-carboxylate  (cytosol)

2. L-Proline:NADP+ 5-oxidoreductase (rxn00931_c), EC 1.5.1.2
   NADP + L-Proline <=> NADPH + 2 H+ + 1-Pyrroline-5-carboxylate  (cytosol)
   Genes: 1600_._22_._peg_._1018

3. L-Proline:NAD+ 5-oxidoreductase (rxn00929_c), EC 1.5.1.2
   NAD + L-Proline <=> NADH + 2 H+ + 1-Pyrroline-5-carboxylate  (cytosol)
   Genes: 1600_._22_._peg_._1018